GCF_040093915.1 (pascalaldo/bigg_models_data): Valine, leucine and isoleucine degradation
Organism: an organism or community that the file does not name
3 reactions and 3 genes.
The model file names no subsystems; reactions are grouped by the subsystem or pathway that their identifiers have in BiGG, VMH, KEGG or MetaCyc, so a group may be only a fragment of its pathway.

1. 2 Methylprop 2 enoyl CoA  2 Methylbut 2 enoyl CoA, EC 4.2.1.17
   Trans-2-Methylbut-2-enoyl-CoA + H2O → (S)-3-Hydroxy-2-methylbutyryl-CoA  (cytosol)
   Genes: CLOINNGCF_040093915_04635

2. 3 hydroxyacyl CoA dehydrogenase  2 Methylacetoacetyl CoA, EC 1.1.1.178, 1.1.1.35
   (S)-3-Hydroxy-2-methylbutyryl-CoA + Nicotinamide adenine dinucleotide ⇌ 2-Methyl-3-acetoacetyl-CoA + H+ + Nicotinamide adenine dinucleotide - reduced  (cytosol)
   Genes: CLOINNGCF_040093915_09140

3. 2-Methylacetyl-CoA thiolase, EC 2.3.1.16, 2.3.1.9
   2-Methyl-3-acetoacetyl-CoA + Coenzyme A → Acetyl-CoA + Propanoyl-CoA  (cytosol)
   Genes: CLOINNGCF_040093915_04610